iCZ843_M_2 (abzuniga22/gem3): Purine metabolism
Organism: an organism or community that the file does not name
33 reactions and 25 genes.
The model file names no subsystems; reactions are grouped by the subsystem or pathway that their identifiers have in BiGG, VMH, KEGG or MetaCyc, so a group may be only a fragment of its pathway.

1. ATP:adenylylsulfate 3'-phosphotransferase, chloroplast (AASPh), EC 2.7.1.25
   Adenosine 5'-phosphosulfate + ATP => ADP + H+ + 3'-Phosphoadenylyl sulfate  (chloroplast)
   Genes: augustus_masked_Scaffold_2722-abinit-gene-0.0

2. ATP:adenylylsulfate 3'-phosphotransferase, mitochondria (AASPm), EC 2.7.1.25
   Adenosine 5'-phosphosulfate + ATP => ADP + H+ + 3'-Phosphoadenylyl sulfate  (mitochondrion)
   Genes: augustus_masked_Scaffold_2722-abinit-gene-0.0

3. adenylosuccinate synthase, chloroplast (ADSSh), EC 6.3.4.4
   L-Aspartate + GTP + IMP => N6-(1,2-Dicarboxyethyl)-AMP + GDP + 3 H+ + Phosphate  (chloroplast)
   Genes: maker_Scaffold_248-augustus-gene-0.126

4. dGTP:pyruvate 2-O-phosphotransferase, cytosol (AGPOP), EC 2.7.1.40
   dGDP + H+ + Phosphoenolpyruvate => dGTP + Pyruvate  (cytoplasm)
   Genes: maker_Scaffold_138-augustus-gene-0.87

5. dGTP:pyruvate 2-O-phosphotransferase, mitochondria (AGPOPm), EC 2.7.1.40
   dGDP + 2 H+ + Phosphoenolpyruvate => dGTP + Pyruvate  (mitochondrion)
   Genes: maker_Scaffold_138-augustus-gene-0.87

6. ATP:AMP phosphotransferase, chloroplast (ATAMh), EC 2.7.4.3
   AMP + ATP => 2 ADP  (chloroplast)
   Genes: maker_Scaffold_2257-snap-gene-0.9

7. ATP:dAMP phosphotransferase, chloroplast (ATDAMh), EC 2.7.4.11, 2.7.4.13, 2.7.4.3
   ATP + dAMP => ADP + dADP  (chloroplast)
   Genes: maker_Scaffold_2257-snap-gene-0.9

8. ATP:dAMP phosphotransferase, mitochondria (ATDAMm), EC 2.7.4.11, 2.7.4.13, 2.7.4.3
   ATP + dAMP => ADP + dADP  (mitochondrion)
   Genes: maker_Scaffold_2257-snap-gene-0.9

9. dATP:pyruvate 2-O-phosphotransferase (DAPOP), EC 2.7.1.40
   dADP + H+ + Phosphoenolpyruvate => dATP + Pyruvate  (mitochondrion)
   Genes: maker_Scaffold_138-augustus-gene-0.87

10. ATP:dGDP phosphotransferase, mitochondria (ATDGDm), EC 2.7.4.6
   ATP + dGDP + H+ => ADP + dGTP  (mitochondrion)
   Genes: maker_Scaffold_431-augustus-gene-0.25

11. ATP:GDP phosphotransferase, mitochondria (ATGDm), EC 2.7.4.6
   ATP + GDP + H+ => ADP + GTP  (mitochondrion)
   Genes: maker_Scaffold_431-augustus-gene-0.25

12. ATP phosphohydrolase, mitochondria (ATPPHm), EC 3.6.1.15, 3.6.1.3, 3.6.1.5
   ATP + H2O => ADP + H+ + Phosphate  (mitochondrion)
   Genes: (maker_Scaffold_755-augustus-gene-0.60) or (maker_Scaffold_900-augustus-gene-0.32) or (genemark_Scaffold_651-abinit-gene-0.33)

13. Guanosine 3'-diphosphate 5'-triphosphate 5'-phosphohydrolase (GDTP), EC 3.6.1.11, 3.6.1.40
   Guanosine 3'-diphosphate 5'-triphosphate + H2O <=> 2 H+ + Phosphate + Guanosine 3',5'-bis(diphosphate)  (cytoplasm)

14. GMP:diphosphate 5-phospho-alpha-D-ribosyltransferase (GPAR), EC 2.4.2.22, 2.4.2.7, 2.4.2.8
   Guanine + H+ + 5-Phospho-alpha-D-ribose 1-diphosphate <=> GMP + Diphosphate  (cytoplasm)
   Genes: augustus_masked_Scaffold_311-abinit-gene-0.9

15. GMP-5'-nucleotidase (GMP5N), EC 3.1.3.5
   GMP + H2O => Guanosine + H+ + Phosphate  (cytoplasm)
   Genes: (maker_Scaffold_336-augustus-gene-0.62) or (maker_Scaffold_1250-snap-gene-0.72)

16. GTP:pyruvate 2-O-phosphotransferase, mitochondria (GTPOPm), EC 2.7.1.40
   GDP + 2 H+ + Phosphoenolpyruvate => GTP + Pyruvate  (mitochondrion)
   Genes: maker_Scaffold_138-augustus-gene-0.87

17. guanylate cyclase (GUAC), EC 4.6.1.1, 4.6.1.2
   GTP => 3',5'-Cyclic GMP + H+ + Diphosphate  (cytoplasm)
   Genes: maker_Scaffold_903-augustus-gene-0.16

18. Guanosine 3',5'-cyclic phosphate 5'-nucleotidohydrolase (GCPN), EC 3.1.4.17, 3.1.4.35
   3',5'-Cyclic GMP + H2O => GMP  (cytoplasm)
   Genes: maker_Scaffold_123-augustus-gene-0.216

19. IMP dehydrogenase, mitochondria (IMPDm), EC 1.1.1.205
   H2O + IMP + NAD+ => H+ + NADH + Xanthosine 5'-phosphate  (mitochondrion)
   Genes: genemark_Scaffold_1744-abinit-gene-0.8

20. GMP synthase, mitochondria (GMPSm), EC 6.3.5.2
   ATP + Ammonium + Xanthosine 5'-phosphate => AMP + GMP + 4 H+ + Diphosphate  (mitochondrion)
   Genes: maker_Scaffold_472-augustus-gene-0.38

21. 3'-Phosphoadenylylsulfate:protein-tyrosine O-sulfotransferase (PAPSTYRST)
   3'-Phosphoadenylyl sulfate + L-Tyrosine => Adenosine 3',5'-bisphosphate + Protein L-tyrosine sulfate  (cytoplasm)
   Genes: (genemark_Scaffold_1094-abinit-gene-0.9) or (genemark_Scaffold_2486-abinit-gene-0.4)

22. phosphoribosylamine---glycine ligase, chloroplast (PPRGLh), EC 6.3.4.13
   ATP + Glycine + 5-Phospho-beta-D-ribosylamine => ADP + N1-(5-Phospho-D-ribosyl)glycinamide + H+ + Phosphate  (chloroplast)

23. phosphoribosylaminoimidazole carboxylase, cytosol (PRAIC), EC 4.1.1.21
   5-amino-1-(5-phospho-D-ribosyl)imidazole + CO2 <=> 5-amino-1-(5-phospho-D-ribosyl)imidazole-4-carboxylate + 2 H+  (cytoplasm)
   Genes: genemark_Scaffold_1033-abinit-gene-0.18

24. phosphoribosylformylglycinamidine synthase, chloroplast (PRFGSh), EC 6.3.5.3
   ATP + N2-Formyl-N1-(5-phospho-D-ribosyl)glycinamide + L-Glutamine + H2O => ADP + 2-(Formamido)-N1-(5-phospho-D-ribosyl)acetamidine + L-Glutamate + H+ + Phosphate  (chloroplast)
   Genes: maker_Scaffold_231-snap-gene-0.40

25. phosphoribosylformylglycinamidine cyclo-ligase, chloroplast (PRFGCLh), EC 6.3.3.1
   ATP + 2-(Formamido)-N1-(5-phospho-D-ribosyl)acetamidine => ADP + 5-amino-1-(5-phospho-D-ribosyl)imidazole + H+ + Phosphate  (chloroplast)
   Genes: maker_Scaffold_766-augustus-gene-0.39

26. phosphoribosylaminoimidazole carboxylase, chloroplast (PRAICh), EC 4.1.1.21
   5-amino-1-(5-phospho-D-ribosyl)imidazole + CO2 <=> 5-amino-1-(5-phospho-D-ribosyl)imidazole-4-carboxylate + H+  (chloroplast)
   Genes: genemark_Scaffold_1033-abinit-gene-0.18

27. phosphoribosylaminoimidazolesuccinocarboxamide synthase, chloroplast (PRAISh), EC 6.3.2.6
   5-amino-1-(5-phospho-D-ribosyl)imidazole-4-carboxylate + L-Aspartate + ATP => (S)-2-[5-Amino-1-(5-phospho-D-ribosyl)imidazole-4-carboxamido]succinate + ADP + H+ + Phosphate  (chloroplast)
   Genes: genemark_Scaffold_1494-abinit-gene-0.4

28. ureidoglycine aminohydrolase (UGAH), EC 3.5.3.9
   H+ + H2O + Ureidoglycine <=> Ammonium + (-)-Ureidoglycolate  (mitochondrion)
   Genes: maker_Scaffold_311-snap-gene-0.79

29. allantoate amidinohydrolase (ATAH), EC 3.5.3.4
   Allantoate + H+ + H2O <=> (-)-Ureidoglycolate + Urea  (mitochondrion)

30. urate oxidase (URO), EC 1.7.3.3
   H2O + O2 + Urate => 5-Hydroxyisourate + H+ + Hydrogen peroxide  (mitochondrion)
   Genes: augustus_masked_Scaffold_875-abinit-gene-0.20

31. hydroxyisourate hydrolase (HIUH), EC 3.5.2.17
   5-Hydroxyisourate + H2O => 5-Hydroxy-2-oxo-4-ureido-2,5-dihydro-1H-imidazole-5-carboxylate  (mitochondrion)
   Genes: maker_Scaffold_477-snap-gene-0.90

32. allantoin synthetase (ATS)
   5-Hydroxy-2-oxo-4-ureido-2,5-dihydro-1H-imidazole-5-carboxylate => Allantoin + CO2 + H+  (mitochondrion)

33. (S)(+)-allantoin amidohydrolase (ATNAH), EC 3.5.2.5
   Allantoin + H+ + H2O => Allantoate  (mitochondrion)
   Genes: maker_Scaffold_1405-augustus-gene-0.123

Genes: augustus_masked_Scaffold_2722-abinit-gene-0.0, maker_Scaffold_248-augustus-gene-0.126, maker_Scaffold_138-augustus-gene-0.87, maker_Scaffold_2257-snap-gene-0.9, maker_Scaffold_431-augustus-gene-0.25, maker_Scaffold_1405-augustus-gene-0.123, maker_Scaffold_755-augustus-gene-0.60, maker_Scaffold_900-augustus-gene-0.32, genemark_Scaffold_651-abinit-gene-0.33, maker_Scaffold_123-augustus-gene-0.216, maker_Scaffold_336-augustus-gene-0.62, maker_Scaffold_1250-snap-gene-0.72, maker_Scaffold_472-augustus-gene-0.38, augustus_masked_Scaffold_311-abinit-gene-0.9, maker_Scaffold_903-augustus-gene-0.16, maker_Scaffold_477-snap-gene-0.90, genemark_Scaffold_1744-abinit-gene-0.8, genemark_Scaffold_1094-abinit-gene-0.9, genemark_Scaffold_2486-abinit-gene-0.4, genemark_Scaffold_1033-abinit-gene-0.18, genemark_Scaffold_1494-abinit-gene-0.4, maker_Scaffold_766-augustus-gene-0.39, maker_Scaffold_231-snap-gene-0.40, maker_Scaffold_311-snap-gene-0.79, augustus_masked_Scaffold_875-abinit-gene-0.20